One subsystem of AGORA2 Staphylococcus epidermidis NIHLM008, a genome-scale metabolic model of Staphylococcus epidermidis NIHLM008, version 2.01: 12 reactions and 11 genes.

1. NAD Kinase, EC 2.7.1.23
   ATP + NAD+ -> ADP + H+ + NADP+  (cytosol)
   Genes: HMPREF9977_RS07280

2. NAD kinase (dTTP), EC 2.7.1.23
   dTTP + NAD+ -> dTDP + H+ + NADP+  (cytosol)
   Genes: HMPREF9977_RS07280

3. nicotinamide-nucleotide adenylyltransferase, EC 2.7.7.1, 2.7.7.18
   ATP + H+ + NMN -> NAD+ + Diphosphate  (cytosol)
   Genes: HMPREF9977_RS10065

4. NMN phosphatase, EC 3.1.3.2
   ADP + H+ + NMN -> ATP + N-Ribosylnicotinamide  (cytosol)
   Genes: HMPREF9977_RS08500

5. Purine-Nucleoside Phosphorylase, EC 2.4.2.-, 2.4.2.1
   phosphate + N-Ribosylnicotinamide <-> H+ + Nicotinamide + alpha-D-Ribose 1-phosphate  (cytosol)
   Genes: HMPREF9977_RS01120 or deoD

6. nicotinamidase, EC 3.5.1.19
   H2O + Nicotinamide -> Nicotinate + Ammonium  (cytosol)
   Genes: HMPREF9977_RS00305

7. NAPRTase, EC 2.4.2.11
   H+ + Nicotinate + 5-Phospho-alpha-D-ribose 1-diphosphate -> Nicotinate D-ribonucleotide + Diphosphate  (cytosol)
   Genes: HMPREF9977_RS00325 or EQW00_RS04735

8. Nicotinate-Nucleotide Adenylyltransferase, EC 2.7.7.1, 2.7.7.18
   ATP + H+ + Nicotinate D-ribonucleotide -> Deamino-NAD+ + Diphosphate  (cytosol)
   Genes: 979217.3.229_4.peg

9. NAD synthase (nh3), EC 6.3.1.5, 6.3.5.1
   ATP + Deamino-NAD+ + Ammonium -> AMP + H+ + NAD+ + Diphosphate  (cytosol)
   Genes: 979217.3.2245.peg

10. NAD Synthase (Glutamine-Hydrolysing), EC 6.3.5.1
   ATP + Deamino-NAD+ + L-glutamine + H2O -> AMP + L-glutamate + H+ + NAD+ + Diphosphate  (cytosol)
   Genes: purS

11. Nicotinate-nucleotide dimethylbenzimidazole phosphoribosyltransferase, EC 2.4.2.21
   5,6-Dimethylbenzimidazole + Nicotinate D-ribonucleotide -> N1-(5-Phospho-alpha-D-ribosyl)-5,6-dimethylbenzimidazole + H+ + Nicotinate  (cytosol)

12. nucleotide phosphatase, EC 2.4.2.1
   H+ + Nicotinate + alpha-D-Ribose 1-phosphate <-> Nicotinate D-ribonucleoside + phosphate  (cytosol)
   Genes: HMPREF9977_RS01120 or deoD

Genes: HMPREF9977_RS07280, 979217.3.2245.peg, purS, HMPREF9977_RS00325, EQW00_RS04735, HMPREF9977_RS10065, HMPREF9977_RS08500, HMPREF9977_RS00305, 979217.3.229_4.peg, HMPREF9977_RS01120, deoD

Subsystem: NAD metabolism